One subsystem of 1496.5991.PATRIC.KEGGprot.bhi (csbl/cdifficile_diet_interactions), a genome-scale metabolic model of an organism or community that the file does not name: 3 reactions and 2 genes.
The model file names no subsystems; reactions are grouped by the subsystem or pathway that their identifiers have in BiGG, VMH, KEGG or MetaCyc, so a group may be only a fragment of its pathway.
Gene identifiers with a prefix, such as pfu:PF0075, appear to be sequence matches in KEGG and can belong to other species.

- 2-Phenyl-1,3-propanediol monocarbamate + NAD <=> 3-Carbamoyl-2-phenylpropionaldehyde + NADH + H+ in the cytosol. 2-phenyl-1,3-propanediol monocarbamate:NAD+ oxidoreductase (EC 1.1.1.1), encoded by pfu:PF0075 or toc:Toce_0214.
- 4-Hydroxy-5-phenyltetrahydro-1,3-oxazin-2-one + NAD => 5-Phenyl-1,3-oxazinane-2,4-dione + NADH + H+ in the cytosol. 4-hydroxy-5-phenyltetrahydro-1,3-oxazin-2-one:NAD+ oxidoreductase (EC 1.1.1.1), encoded by pfu:PF0075 or toc:Toce_0214.
- Aldophosphamide + NADH + H+ <=> Alcophosphamide + NAD in the cytosol. alcophosphamide:NAD+ oxidoreductase (EC 1.1.1.1), encoded by pfu:PF0075 or toc:Toce_0214.

Genes: pfu:PF0075, toc:Toce_0214

Subsystem: Drug metabolism - cytochrome P450